One subsystem of Path2Models BMID000000140380, a genome-scale metabolic model of Prochlorococcus marinus (strain MIT 9211): 9 reactions and 6 genes.
The model assigns no subsystems; reactions are grouped by the KEGG pathway of their KEGG reaction, so a group may be only a fragment of its pathway. Arrows are two-way because the pipeline did not curate directions.

1. ATP:FMN adenylyltransferase, EC 2.7.7.2
   H(+) + ATP + flavin mononucleotide <-> diphosphate(3-) + FAD  (intracellular)
   Genes: P9211_13171

2. GTP 7,8-8,9-dihydrolase (diphosphate-forming), EC 3.5.4.25
   3 H2O + GTP <-> 2 H(+) + diphosphate(3-) + formate + 2,5-diamino-4-hydroxy-6-(5-phosphonatoribosylamino)pyrimidine(3-)  (intracellular)
   Genes: P9211_08711

3. 2,5-Diamino-6-hydroxy-4-(5-phosphoribosylamino)-pyrimidine 2-aminohydrolase, EC 3.5.4.26
   H(+) + H2O + 2,5-diamino-4-hydroxy-6-(5-phosphonatoribosylamino)pyrimidine(3-) <-> NH4(+) + 5-amino-6-(5-phospho-D-ribosylamino)uracil  (intracellular)
   Genes: P9211_13081

4. 5-amino-6-(5-phosphoribitylamino)uracil:NADP+ 1'-oxidoreductase, EC 1.1.1.193
   H(+) + 5-amino-6-(5-phospho-D-ribosylamino)uracil + NADPH <-> 5-amino-6-(5-phospho-D-ribitylamino)uracil + NADP(+)  (intracellular)
   Genes: P9211_01211 or P9211_13081

5. D-ribulose 5-phosphate formate-lyase (L-3,4-dihydroxybutan-2-one 4-phosphate-forming), EC 4.1.99.12
   H(+) + 1-deoxy-L-glycero-tetrulose 4-phosphate + formate <-> D-ribulose 5-phosphate(2-)  (intracellular)
   Genes: P9211_08711

6. ATP:riboflavin 5'-phosphotransferase, EC 2.7.1.26
   H(+) + flavin mononucleotide + ADP <-> riboflavin + ATP  (intracellular)
   Genes: P9211_13171

7. 6,7-Dimethyl-8-(1-D-ribityl)lumazine:6,7-dimethyl-8-(1-D-ribityl)lumazine 2,3-butanediyltransferase, EC 2.5.1.9
   H(+) + riboflavin + 5-amino-6-(D-ribitylamino)uracil <-> H(+) + 2 6,7-dimethyl-8-(1-D-ribityl)lumazine  (intracellular)
   Genes: P9211_04391

8. 5-amino-6-(D-ribitylamino)uracil butanedionetransferase, EC 2.5.1.78, 2.5.1.9
   H(+) + 6,7-dimethyl-8-(1-D-ribityl)lumazine + 2 H2O + phosphate <-> H(+) + 1-deoxy-L-glycero-tetrulose 4-phosphate + 5-amino-6-(D-ribitylamino)uracil  (intracellular)
   Genes: P9211_17691

9. CTP:riboflavin 5'-phosphotransferase, EC 2.7.1.161
   H(+) + CDP + flavin mononucleotide <-> riboflavin + CTP(3-)  (intracellular)
   Genes: P9211_13171

Subsystem: Riboflavin metabolism